Cardiolipin Biosynthesis CL(8:0/19:0/23:0/i-24:0) (SMP0245269)

Organism: Homo sapiens
Category: Metabolite Pathway / Metabolic

Summary
Cardiolipin (CL) is an important component of the inner mitochondrial membrane where it constitutes about 20% of the total lipid composition. It is essential for the optimal function of numerous enzymes that are involved in mitochondrial energy metabolism (Wikipedia). Cardiolipin biosynthesis occurs mainly in the mitochondria, but there also exists an alternative synthesis route for CDP-diacylglycerol that takes place in the endoplasmic reticulum. This second route may supplement this pathway. All membrane-localized enzymes are coloured dark green in the image. First, dihydroxyacetone phosphate (or glycerone phosphate) from glycolysis is used by the cytosolic enzyme glycerol-3-phosphate dehydrogenase [NAD(+)] to synthesize sn-glycerol 3-phosphate. Second, the mitochondrial outer membrane enzyme glycerol-3-phosphate acyltransferase esterifies an acyl-group to the sn-1 position of sn-glycerol 3-phosphate to form 1-acyl-sn-glycerol 3-phosphate (lysophosphatidic acid or LPA). Third, the enzyme 1-acyl-sn-glycerol-3-phosphate acyltransferase converts LPA into phosphatidic acid (PA or 1,2-diacyl-sn-glycerol 3-phosphate) by esterifying an acyl-group to the sn-2 position of the glycerol backbone. PA is then transferred to the inner mitochondrial membrane to continue cardiolipin synthesis. Fourth, magnesium-dependent phosphatidate cytidylyltransferase catalyzes the conversion of PA into CDP-diacylglycerol. Fifth, CDP-diacylglycerol--glycerol-3-phosphate 3-phosphatidyltransferase synthesizes phosphatidylglycerophosphate (PGP). Sixth, phosphatidylglycerophosphatase and protein-tyrosine phosphatase dephosphorylates PGP to form phosphatidylglycerol (PG). Last, cardiolipin synthase catalyzes the synthesis of cardiolipin by transferring a phosphatidyl group from a second CDP-diacylglycerol to PG. It requires a divalent metal cation cofactor.

Reactions among these elements
1. Dihydroxyacetone phosphate + NADH => Glycerol 3-phosphate + NAD; catalyst: Glycerol-3-phosphate dehydrogenase [NAD(+)], cytoplasmic (GPD1)
2. Octanoyl-CoA + Glycerol 3-phosphate => Coenzyme A + LysoPA(8:0/0:0); catalyst: Glycerol-3-phosphate acyltransferase (GPAM)
3. LysoPA(8:0/0:0) + Nonadecanoyl-CoA => Coenzyme A + PA(8:0/19:0); catalyst: 1-Acyl-sn-glycerol-3-phosphate acyltransferase epsilon

Proteins
Glycerol-3-phosphate dehydrogenase [NAD(+)], cytoplasmic (GPD1, P21695); 1-Acyl-sn-glycerol-3-phosphate acyltransferase epsilon (AGPAT5, Q9NUQ2); Phosphatidate cytidylyltransferase 2 (CDS2, O95674); CDP-diacylglycerol--glycerol-3-phosphate 3-phosphatidyltransferase, mitochondrial (PGS1, Q32NB8); Phosphatidylglycerophosphatase and protein-tyrosine phosphatase 1 (PTPMT1, Q8WUK0); Cardiolipin synthase (CRLS1, Q9UJA2); Glycerol-3-phosphate acyltransferase

Genes in the diagram
GPAM

Metabolites
Coenzyme A; Cytidine monophosphate; Cytidine triphosphate; Dihydroxyacetone phosphate; Glycerol 3-phosphate; Hydrogen Ion; LysoPA(8:0/0:0); NAD; NADH; Nonadecanoyl-CoA; Octanoyl-CoA; PA(8:0/19:0); PG(16:0/16:0); Phosphate; Pyrophosphate; Water

References
PMID 16678169, PMID 21173190, PMID 22409430, PMID 18238778, PMID 16460752, PMID 24549054, PMID 7772607, PMID 14702039, PMID 17974005